MCF7_ecModel (SysBioChalmers/EnzymeConstrained_humanModels): Fatty acid elongation (even-chain)
Organism: Homo sapiens
20 reactions and 12 genes.

- malonyl-CoA + palmitoyl-CoA → pmet_HMR_2190 in the cytosol. (arm), encoded by ELOVL5 or ELOVL1 or ELOVL4 or ELOVL7 or ELOVL6 or ELOVL2.
- 3-oxooctadecanoyl-CoA [cytosol] + H+ [cytosol] + NADPH [cytosol] + 4.78927e-05 prot_Q53GQ0 [extracellular] → 3-hydroxyoctadecanoyl-CoA [cytosol] + NADP+ [cytosol]. (No1), encoded by HSD17B12.
- 3-hydroxyoctadecanoyl-CoA → pmet_HMR_2193 in the cytosol. (arm), encoded by HACD3 or HIGD2A or HACD1 or HACD2.
- (2E)-octadecenoyl-CoA [cytosol] + H+ [cytosol] + NADPH [cytosol] + 0.00162443 prot_Q9NZ01 [extracellular] → NADP+ [cytosol] + stearoyl-CoA [cytosol]. (No1), encoded by TECR.
- malonyl-CoA + stearoyl-CoA → pmet_HMR_2201 in the cytosol. (arm), encoded by ELOVL5 or ELOVL1 or ELOVL4 or ELOVL7 or ELOVL6 or ELOVL2.
- 3-oxoeicosanoyl-CoA [cytosol] + H+ [cytosol] + NADPH [cytosol] + 4.78927e-05 prot_Q53GQ0 [extracellular] → 3-hydroxyeicosanoyl-CoA [cytosol] + NADP+ [cytosol]. (No1), encoded by HSD17B12.
- 3-hydroxyeicosanoyl-CoA → pmet_HMR_2203 in the cytosol. (arm), encoded by HACD3 or HIGD2A or HACD1 or HACD2.
- (2E)-eicosenoyl-CoA [cytosol] + H+ [cytosol] + NADPH [cytosol] + 0.00162443 prot_Q9NZ01 [extracellular] → eicosanoyl-CoA [cytosol] + NADP+ [cytosol]. (No1), encoded by TECR.
- eicosanoyl-CoA + malonyl-CoA → pmet_HMR_2205 in the cytosol. (arm), encoded by ELOVL5 or ELOVL1 or ELOVL4 or ELOVL7 or ELOVL6 or ELOVL2.
- 3-oxodocosanoyl-CoA [cytosol] + H+ [cytosol] + NADPH [cytosol] + 4.78927e-05 prot_Q53GQ0 [extracellular] → 3-hydroxydocosanoyl-CoA [cytosol] + NADP+ [cytosol]. (No1), encoded by HSD17B12.
- 3-hydroxydocosanoyl-CoA → pmet_HMR_2209 in the cytosol. (arm), encoded by HACD3 or HIGD2A or HACD1 or HACD2.
- (2E)-docosenoyl-CoA [cytosol] + H+ [cytosol] + NADPH [cytosol] + 0.00162443 prot_Q9NZ01 [extracellular] → docosanoyl-CoA [cytosol] + NADP+ [cytosol]. (No1), encoded by TECR.
- docosanoyl-CoA + malonyl-CoA → pmet_HMR_2211 in the cytosol. (arm), encoded by ELOVL5 or ELOVL1 or ELOVL4 or ELOVL7 or ELOVL6 or ELOVL2.
- 3-oxotetracosanoyl-CoA [cytosol] + H+ [cytosol] + NADPH [cytosol] + 4.78927e-05 prot_Q53GQ0 [extracellular] → 3-hydroxytetracosanoyl-CoA [cytosol] + NADP+ [cytosol]. (No1), encoded by HSD17B12.
- 3-hydroxytetracosanoyl-CoA → pmet_HMR_2213 in the cytosol. (arm), encoded by HACD3 or HIGD2A or HACD1 or HACD2.
- (2E)-tetracosenoyl-CoA [cytosol] + H+ [cytosol] + NADPH [cytosol] + 0.00162443 prot_Q9NZ01 [extracellular] → NADP+ [cytosol] + tetracosanoyl-CoA [cytosol]. (No1), encoded by TECR.
- malonyl-CoA + tetracosanoyl-CoA → pmet_HMR_2215 in the cytosol. (arm), encoded by ELOVL5 or ELOVL1 or ELOVL4 or ELOVL7 or ELOVL6 or ELOVL2.
- 3-oxohexacosanoyl-CoA [cytosol] + H+ [cytosol] + NADPH [cytosol] + 4.78927e-05 prot_Q53GQ0 [extracellular] → 3-hydroxyhexacosanoyl-CoA [cytosol] + NADP+ [cytosol]. (No1), encoded by HSD17B12.
- 3-hydroxyhexacosanoyl-CoA → pmet_HMR_2218 in the cytosol. (arm), encoded by HACD3 or HIGD2A or HACD1 or HACD2.
- (2E)-hexacosenoyl-CoA [cytosol] + H+ [cytosol] + NADPH [cytosol] + 0.00162443 prot_Q9NZ01 [extracellular] → hexacosanoyl-CoA [cytosol] + NADP+ [cytosol]. (No1), encoded by TECR.